# Microbial metabolism in diverse environments - Anser brachyrhynchus (Pink-footed goose)
KEGG pathway abrc01120
Organism: Anser brachyrhynchus (Pink-footed goose)
Genes are placed on KEGG's reference pathway by orthology. The organism may not use every step.
Only part of this genome's gene assignments is listed here.
Class: Pathway map

[Pentose phosphate pathway, oxidative phase, glucose-6P => ribulose-5P (module M00006, partly present)]
1) beta-D-Glucose 6-phosphate <=> D-Glucono-1,5-lactone 6-phosphate. Reaction R02736 or R10907.
2) D-Glucono-1,5-lactone 6-phosphate <=> 6-Phospho-D-gluconate. Reaction R02035.
3) 6-Phospho-D-gluconate <=> D-Ribulose 5-phosphate. 6-Phospho-D-gluconate + NADP+ <=> D-Ribulose 5-phosphate + CO2 + NADPH + H+ (R01528, EC 1.1.1.44). Catalysed by 6-phosphogluconate dehydrogenase: PGD (308181050). Alternatively: 6-Phospho-D-gluconate + NAD+ <=> D-Ribulose 5-phosphate + CO2 + NADH + H+ (R10221, EC 1.1.1.343). Catalysed by 6-phosphogluconate dehydrogenase: PGD.

[Further reactions]
- Acetyl-CoA <=> Malonyl-CoA. ATP + Acetyl-CoA + HCO3- <=> ADP + Orthophosphate + Malonyl-CoA (R00742, EC 6.4.1.2). Catalysed by acetyl-CoA carboxylase / biotin carboxylase 2: ACACB (308179339).
- 3-Hydroxypropionyl-CoA <=> Propenoyl-CoA. 3-Hydroxypropionyl-CoA <=> Propenoyl-CoA + H2O (R03045, EC 4.2.1.17). Catalysed by enoyl-CoA hydratase: ECHS1 (308197691); enoyl-CoA hydratase / 3-hydroxyacyl-CoA dehydrogenase / 3,2-trans-enoyl-CoA isomerase: EHHADH (308199659); enoyl-CoA hydratase / long-chain 3-hydroxyacyl-CoA dehydrogenase: HADHA (308191620).
- Propanoyl-CoA <=> (S)-Methylmalonyl-CoA. ATP + Propanoyl-CoA + HCO3- <=> ADP + Orthophosphate + (S)-Methylmalonyl-CoA (R01859, EC 6.4.1.3). Catalysed by propionyl-CoA carboxylase alpha subunit: PCCA (308187706); propionyl-CoA carboxylase beta subunit: PCCB (308199665).
- (R)-Methylmalonyl-CoA <=> Succinyl-CoA (R00833, EC 5.4.99.2). Catalysed by methylmalonyl-CoA mutase: MMUT (308193148).
- Succinate <=> Fumarate. Quinone + Succinate <=> Hydroquinone + Fumarate (R02164, EC 1.3.5.1). Catalysed by succinate dehydrogenase (ubiquinone) cytochrome b560 subunit: SDHC (308183898).
- Fumarate <=> (S)-Malate. (S)-Malate <=> Fumarate + H2O (R01082, EC 4.2.1.2). Catalysed by fumarate hydratase, class II: FH (308191069).
- Crotonoyl-CoA <=> (S)-3-Hydroxybutanoyl-CoA. (S)-3-Hydroxybutanoyl-CoA <=> Crotonoyl-CoA + H2O (R03026, EC 4.2.1.17). Catalysed by enoyl-CoA hydratase: ECHS1; enoyl-CoA hydratase / 3-hydroxyacyl-CoA dehydrogenase / 3,2-trans-enoyl-CoA isomerase: EHHADH; enoyl-CoA hydratase / long-chain 3-hydroxyacyl-CoA dehydrogenase: HADHA.
- (S)-3-Hydroxybutanoyl-CoA <=> Acetoacetyl-CoA. (S)-3-Hydroxybutanoyl-CoA + NAD+ <=> Acetoacetyl-CoA + NADH + H+ (R01975, EC 1.1.1.35). Catalysed by enoyl-CoA hydratase / 3-hydroxyacyl-CoA dehydrogenase / 3,2-trans-enoyl-CoA isomerase: EHHADH.
- Oxaloacetate <=> (S)-Malate. (S)-Malate + NAD+ <=> Oxaloacetate + NADH + H+ (R00342, EC 1.1.1.37). Catalysed by malate dehydrogenase: MDH2 (308180839).
- Isocitrate <=> cis-Aconitate. Isocitrate <=> cis-Aconitate + H2O (R01900, EC 4.2.1.3). Catalysed by aconitate hydratase: ACO1 (308185160), ACO2 (308191660).
- cis-Aconitate <=> Citrate. Citrate <=> cis-Aconitate + H2O (R01325, EC 4.2.1.3). Catalysed by aconitate hydratase: ACO1, ACO2.
- Citrate <=> Acetyl-CoA. ATP + Citrate + CoA <=> ADP + Orthophosphate + Acetyl-CoA + Oxaloacetate (R00352, EC 2.3.3.8). Catalysed by ATP citrate (pro-S)-lyase: ACLY (308181695).
- 2-Oxoglutarate <=> L-Glutamate. L-Glutamate + NADP+ + H2O <=> 2-Oxoglutarate + Ammonia + NADPH + H+ (R00248, EC 1.4.1.3). Catalysed by glutamate dehydrogenase (NAD(P)+): GLUD1 (308197441).
- D-Glyceraldehyde 3-phosphate <=> Glycerone phosphate (R01015, EC 5.3.1.1). Catalysed by triosephosphate isomerase (TIM): TPI1 (308177238).
- D-Glyceraldehyde 3-phosphate + Glycerone phosphate <=> D-Fructose 1,6-bisphosphate. D-Fructose 1,6-bisphosphate <=> Glycerone phosphate + D-Glyceraldehyde 3-phosphate (R01068, EC 4.1.2.13). Catalysed by fructose-bisphosphate aldolase, class I: ALDOC (308180866), ALDOB (308185379), ALDOA (308187293).
- D-Erythrose 4-phosphate + Glycerone phosphate <=> Sedoheptulose 1,7-bisphosphate. Sedoheptulose 1,7-bisphosphate <=> Glycerone phosphate + D-Erythrose 4-phosphate (R01829, EC 4.1.2.13). Catalysed by fructose-bisphosphate aldolase, class I: ALDOC, ALDOB, ALDOA.
- L-2-Aminoadipate <=> 2-Oxoadipate. L-2-Aminoadipate + 2-Oxoglutarate <=> 2-Oxoadipate + L-Glutamate (R01939, EC 2.6.1.39). Catalysed by kynurenine/2-aminoadipate aminotransferase: AADAT (308193907).
- Hydroxypyruvate <=> D-Glycerate. D-Glycerate + NAD+ <=> Hydroxypyruvate + NADH + H+ (R01388, EC 1.1.1.81). Catalysed by glyoxylate/hydroxypyruvate reductase: GRHPR (308186081).
- 5-Carboxy-2-pentenoyl-CoA <=> (3S)-3-Hydroxyadipyl-CoA. 5-Carboxy-2-pentenoyl-CoA + H2O <=> (3S)-3-Hydroxyadipyl-CoA (R06942, EC 4.2.1.17). Catalysed by enoyl-CoA hydratase: ECHS1; enoyl-CoA hydratase / 3-hydroxyacyl-CoA dehydrogenase / 3,2-trans-enoyl-CoA isomerase: EHHADH; enoyl-CoA hydratase / long-chain 3-hydroxyacyl-CoA dehydrogenase: HADHA.
- (3S)-3-Hydroxyadipyl-CoA <=> 3-Oxoadipyl-CoA. (3S)-3-Hydroxyadipyl-CoA + NAD+ <=> 3-Oxoadipyl-CoA + NADH + H+ (R06941, EC 1.1.1.35). Catalysed by enoyl-CoA hydratase / 3-hydroxyacyl-CoA dehydrogenase / 3,2-trans-enoyl-CoA isomerase: EHHADH.
- Oxaloacetate <=> L-Aspartate. L-Aspartate + 2-Oxoglutarate <=> Oxaloacetate + L-Glutamate (R00355, EC 2.6.1.1). Catalysed by aspartate aminotransferase, mitochondrial: GOT2 (308176626).
- Acetate <=> Acetyl-CoA. ATP + Acetate + CoA <=> AMP + Diphosphate + Acetyl-CoA (R00235, EC 6.2.1.1). Catalysed by acetyl-CoA synthetase: ACSS2 (308178846), ACSS1 (308191813).
- (2R)-3-Sulfolactate <=> 3-Sulfopyruvate. (2R)-3-Sulfolactate + NAD+ <=> 3-Sulfopyruvate + NADH + H+ (R07136, EC 1.1.1.37). Catalysed by malate dehydrogenase: MDH2.
- Glycerone <=> Glycerone phosphate. ATP + Glycerone <=> ADP + Glycerone phosphate (R01011, EC 2.7.1.29). Catalysed by triose/dihydroxyacetone kinase / FAD-AMP lyase (cyclizing): TKFC (308196242).
- D-Fructose 6-phosphate <=> D-Fructose 1,6-bisphosphate. ATP + D-Fructose 6-phosphate <=> ADP + D-Fructose 1,6-bisphosphate (R00756, EC 2.7.1.11). Catalysed by 6-phosphofructokinase 1: PFKM (308184171), PFKP (308189268), PFKL (308199464).
- Acetaldehyde <=> Acetate. Acetaldehyde + NAD+ + H2O <=> Acetate + NADH + H+ (R00710, EC 1.2.1.3). Catalysed by aldehyde dehydrogenase family 9 member A1: ALDH9A1 (308198847).
- Glycolate <=> Glyoxylate. Glycolate + NADP+ <=> Glyoxylate + NADPH + H+ (R00465, EC 1.1.1.79). Catalysed by glyoxylate/hydroxypyruvate reductase: GRHPR.
- Succinate <=> Succinyl-CoA. ITP + Succinate + CoA <=> IDP + Orthophosphate + Succinyl-CoA (R00727, EC 6.2.1.4). Catalysed by succinyl-CoA synthetase alpha subunit: SUCLG1 (308194283); succinyl-CoA synthetase beta subunit: SUCLA2 (308196085), SUCLG2 (308200337).
- Fumarate + Acetoacetate <=> 4-Fumarylacetoacetate. Acetoacetate + Fumarate <=> 4-Fumarylacetoacetate + H2O (R01364, EC 3.7.1.2). Catalysed by fumarylacetoacetase: FAH (308200906).
- Pyruvate <=> Phosphoenolpyruvate. ATP + Pyruvate <=> ADP + Phosphoenolpyruvate (R00200, EC 2.7.1.40). Catalysed by pyruvate kinase: PKM (308200874).
- Pyruvate <=> Acetyl-CoA. Pyruvate + CoA + NAD+ <=> Acetyl-CoA + CO2 + NADH + H+ (R00209, EC 1.2.1.104). Catalysed by pyruvate dehydrogenase E1 component subunit beta: PDHB (308200672); dihydrolipoyl dehydrogenase: DLD (308180253).
- L-Glutamate <=> 2-Oxoglutarate. L-Glutamate + NAD+ + H2O <=> 2-Oxoglutarate + Ammonia + NADH + H+ (R00243, EC 1.4.1.3). Catalysed by glutamate dehydrogenase (NAD(P)+): GLUD1.
- 2-Oxoglutarate <=> Succinyl-CoA. 2-Oxoglutarate + CoA + NAD+ <=> Succinyl-CoA + CO2 + NADH + H+ (R08549, EC 1.2.1.105). Catalysed by 2-oxoglutarate dehydrogenase E1 component: OGDH (308182874), OGDHL (308197437); dihydrolipoyl dehydrogenase: DLD.
- L-Glutamate <=> 4-Aminobutanoate. L-Glutamate <=> 4-Aminobutanoate + CO2 (R00261, EC 4.1.1.15). Catalysed by glutamate decarboxylase: GAD2 (308191159), GAD1 (308198497).
- L-Glutamate <=> L-Glutamyl-tRNA(Glu). tRNA(Glu) + L-Glutamate + ATP <=> L-Glutamyl-tRNA(Glu) + Diphosphate + AMP (R05578, EC 6.1.1.17). Catalysed by glutamyl-tRNA synthetase: EARS2 (308178367); bifunctional glutamyl/prolyl-tRNA synthetase: EPRS1 (308191385).
- Porphobilinogen <=> Hydroxymethylbilane. 4 Porphobilinogen + H2O <=> Hydroxymethylbilane + 4 Ammonia (R00084, EC 2.5.1.61). Catalysed by hydroxymethylbilane synthase: HMBS (308182584).
- Hydroxymethylbilane <=> Uroporphyrinogen III. Hydroxymethylbilane <=> Uroporphyrinogen III + H2O (R03165, EC 4.2.1.75). Catalysed by uroporphyrinogen-III synthase: UROS (308197664).
- Isocitrate <=> 2-Oxoglutarate. Isocitrate + NAD+ <=> 2-Oxoglutarate + CO2 + NADH + H+ (R00709, EC 1.1.1.41). Catalysed by isocitrate dehydrogenase (NAD+): IDH3B (308194204), IDH3A (308201202).
- L-Pipecolate <=> (S)-2,3,4,5-Tetrahydropyridine-2-carboxylate. L-Pipecolate + Oxygen <=> (S)-2,3,4,5-Tetrahydropyridine-2-carboxylate + Hydrogen peroxide (R02204, EC 1.5.3.7). Catalysed by sarcosine oxidase / L-pipecolate oxidase: PIPOX (308180896).
- 2-Phospho-D-glycerate <=> 3-Phospho-D-glycerate (R01518, EC 5.4.2.11). Catalysed by 2,3-bisphosphoglycerate-dependent phosphoglycerate mutase: PGAM1 (308197030); bisphosphoglycerate/phosphoglycerate mutase: BPGM (308198289).
- 4-Maleylacetoacetate <=> 4-Fumarylacetoacetate (R03181, EC 5.2.1.2). Catalysed by maleylacetoacetate isomerase: GSTZ1 (308195253).
- 3-Fumarylpyruvate <=> Fumarate + Pyruvate. 3-Fumarylpyruvate + H2O <=> Fumarate + Pyruvate (R01085, EC 3.7.1.5). Catalysed by acylpyruvate hydrolase: FAHD1 (308178329).
- Gentisate aldehyde <=> 2,5-Dihydroxybenzoate. 2,5-Dihydroxybenzoate + Hydrogen peroxide <=> Gentisate aldehyde + Oxygen + H2O (R02657, EC 1.2.3.1). Catalysed by aldehyde oxidase: AOX1 (308198068).
- 5-Methyltetrahydrofolate <=> 5,10-Methylenetetrahydrofolate. 5-Methyltetrahydrofolate + NADP+ <=> 5,10-Methylenetetrahydrofolate + NADPH + H+ (R01224, EC 1.5.1.53). Catalysed by methylenetetrahydrofolate reductase (NADPH): MTHFR (308181354).
- D-Gluconic acid <=> 6-Phospho-D-gluconate. ATP + D-Gluconic acid <=> ADP + 6-Phospho-D-gluconate (R01737, EC 2.7.1.12). Catalysed by gluconokinase: IDNK (308185202).
- Xanthine <=> Urate. Xanthine + NAD+ + H2O <=> Urate + NADH + H+ (R02103, EC 1.17.1.4). Catalysed by xanthine dehydrogenase/oxidase: XDH (308193226).
- 3'-Phosphoadenylyl sulfate <=> Adenylyl sulfate. 3'-Phosphoadenylyl sulfate + H2O <=> Adenylyl sulfate + Orthophosphate (R00508, EC 3.1.3.7). Catalysed by 3'(2'), 5'-bisphosphate nucleotidase: BPNT1 (308191390).
- UDP-glucose <=> UDP-glucuronate. UDP-glucose + H2O + 2 NAD+ <=> UDP-glucuronate + 2 NADH + 2 H+ (R00286, EC 1.1.1.22). Catalysed by UDPglucose 6-dehydrogenase: UGDH (308194652).
- O-Phospho-L-serine <=> L-Serine. O-Phospho-L-serine + H2O <=> L-Serine + Orthophosphate (R00582, EC 3.1.3.3). Catalysed by phosphoserine phosphatase: PSPH (308180973).
- Ethanol <=> Acetaldehyde. Ethanol + NADP+ <=> Acetaldehyde + NADPH + H+ (R00746, EC 1.1.1.2). Catalysed by alcohol dehydrogenase (NADP+): AKR1A1 (308198955).
- D-Fructose 1-phosphate <=> Glycerone phosphate. D-Fructose 1-phosphate <=> Glycerone phosphate + D-Glyceraldehyde (R02568, EC 4.1.2.13). Catalysed by fructose-bisphosphate aldolase, class I: ALDOC, ALDOB, ALDOA.
- alpha-D-Glucose <=> beta-D-Glucose (R01602, EC 5.1.3.3). Catalysed by aldose 1-epimerase: GALM (308191773).
- D-Glucono-1,5-lactone <=> D-Gluconic acid. D-Glucono-1,5-lactone + H2O <=> D-Gluconic acid (R01519, EC 3.1.1.17). Catalysed by gluconolactonase: LOC308192043 (308192043), LOC308192081 (308192081).
- beta-D-Glucose <=> beta-D-Glucose 6-phosphate. ATP + beta-D-Glucose <=> ADP + beta-D-Glucose 6-phosphate (R01600, EC 2.7.1.1). Catalysed by hexokinase: HK3 (308177604), LOC308182977 (308182977).
- alpha-D-Glucose <=> alpha-D-Glucose 6-phosphate. ATP + alpha-D-Glucose <=> ADP + alpha-D-Glucose 6-phosphate (R01786, EC 2.7.1.1). Catalysed by hexokinase: HK3, LOC308182977.
- D-Glucose 1-phosphate <=> alpha-D-Glucose 6-phosphate (R00959, EC 5.4.2.2). Catalysed by phosphoglucomutase: PGM1 (308199337).
- Benzoyl phosphate <=> Benzoate. Benzoyl phosphate + H2O <=> Benzoate + Orthophosphate (R01421, EC 3.6.1.7). Catalysed by acylphosphatase: ACYP2 (308193186), ACYP1 (308196504).
- Pyridoxal <=> 4-Pyridoxate. Pyridoxal + Oxygen + H2O <=> 4-Pyridoxate + Hydrogen peroxide (R01709, EC 1.2.3.1). Catalysed by aldehyde oxidase: AOX1.
- L-Threonine <=> Glycine. L-Threonine <=> Glycine + Acetaldehyde (R00751, EC 4.1.2.48). Catalysed by threonine aldolase: LOC308179987 (308179987).
- epsilon-Caprolactone <=> 6-Hydroxyhexanoic acid. epsilon-Caprolactone + H2O <=> 6-Hydroxyhexanoic acid (R03751, EC 3.1.1.17). Catalysed by gluconolactonase: LOC308192043, LOC308192081.
- 6-Hydroxyhexanoic acid <=> Adipate semialdehyde. 6-Hydroxyhexanoic acid + NADP+ <=> Adipate semialdehyde + NADPH + H+ (R05231, EC 1.1.1.2). Catalysed by alcohol dehydrogenase (NADP+): AKR1A1.
- 2,4-Diamino-6-nitrotoluene <=> 4-Acetamido-2-amino-6-nitrotoluene. 2,4-Diamino-6-nitrotoluene + Acetyl-CoA <=> 4-Acetamido-2-amino-6-nitrotoluene + CoA (R08036, EC 2.3.1.5). Catalysed by arylamine N-acetyltransferase: LOC308176561 (308176561), LOC308176564 (308176564), LOC308176565 (308176565).

[Other genes on the map]
- AMACR (308185407): alpha-methylacyl-CoA racemase [K01796; EC 5.1.99.4]
